One subsystem of AGORA2 Burkholderia cenocepacia HI2424, a genome-scale metabolic model of Burkholderia cenocepacia HI2424, version 2.01: 13 reactions and 28 genes.

1. 3,4-Dihydroxy-2-butanone-4-phosphate synthase, EC 4.1.99.12
   D-ribulose 5-phosphate(2-) => 3,4-dihydroxy-2-butanone 4-phosphate + Formate + H+  (cytosol)
   Genes: 331272.8."2747_6.peg or 331272.8.3334_6.peg or 331272.8.955_6".peg
   MetaNetX MNXR26412

2. riboflavin synthase, EC 2.5.1.9
   4-(1-D-Ribitylamino)-5-aminouracil + 3,4-dihydroxy-2-butanone 4-phosphate => 6,7-Dimethyl-8-(1-D-ribityl)lumazine + 2 H2O + phosphate  (cytosol)
   Genes: 331272.8.954_8.peg
   MetaNetX MNXR82301

3. riboflavin synthase, EC 2.5.1.9
   2 6,7-Dimethyl-8-(1-D-ribityl)lumazine => 4-(1-D-Ribitylamino)-5-aminouracil + Riboflavin  (cytosol)
   Genes: 331272.8."3879_10.peg or 331272.8.958_10".peg
   MetaNetX MNXR84099

4. Riboflavin Kinase, EC 2.7.1.26
   ATP + Riboflavin => ADP + FMN + H+  (cytosol)
   Genes: 331272.8.2563_17_19.peg
   KEGG R00549; MetaNetX MNXR103429

5. FMN Adenylyltransferase, EC 2.7.7.2
   ATP + FMN + H+ => FAD + Diphosphate  (cytosol)
   Genes: 331272.8.2563_17_19.peg
   Rhea 17240; KEGG R00161; MetaNetX MNXR95501

6. FMN reductase, EC 1.5.1.29
   FMN + H+ + NADH => Reduced FMN + NAD+  (cytosol)
   Genes: WP_011549239.1 or WP_011549327.1 or WP_011548344.1 or WP_012339459.1 or BCEN2424_RS30375 or WP_006480199.1 or WP_011546661.1 or WP_011548527.1
   MetaNetX MNXR69003

7. diaminohydroxyphosphoribosylaminopryrimidine deaminase (25drapp), EC 3.5.4.26
   2,5-Diamino-6-(ribosylamino)-4-(3H)-pyrimidinone 5-phosphate + H2O + H+ => 5-Amino-6-(5-phosphoribosylamino)uracil + Ammonium  (cytosol)
   Genes: 331272.8.959_2_5.peg

8. 5-amino-6-(5-phosphoribosylamino)uracil reductase, EC 1.1.1.193
   5-Amino-6-(5-phosphoribosylamino)uracil + H+ + NADPH => 5-Amino-6-(5-phosphoribitylamino)uracil + NADP+  (cytosol)
   Genes: 331272.8.959_2_5.peg
   MetaNetX MNXR745

9. pyrimidine phosphatase, EC 3.1.3.-
   5-Amino-6-(5-phosphoribitylamino)uracil + H2O => 4-(1-D-Ribitylamino)-5-aminouracil + phosphate  (cytosol)
   Genes: WP_011544965.1
   MetaNetX MNXR4352

10. Ferroxidase, EC 1.16.3.1
   4 Fe2+ + 4 H+ + O2 => 4 Fe3+ + 2 H2O  (cytosol)
   Genes: BCEN2424_RS03615
   MetaNetX MNXR2250

11. GTP cyclohydrolase II, EC 3.5.4.25
   GTP + 3 H2O => 2,5-Diamino-6-hydroxy-4-(5-phosphoribosylamino)-pyrimidine + Formate + 2 H+ + Diphosphate  (cytosol)
   Genes: 331272.8."3334_6.peg or 331272.8.4864.peg or 331272.8.955_6".peg
   MetaNetX MNXR2835

12. diaminohydroxyphosphoribosylaminopyrimidine deaminase, EC 3.5.4.26
   2,5-Diamino-6-hydroxy-4-(5-phosphoribosylamino)-pyrimidine + H2O + H+ => 5-Amino-6-(5-phosphoribosylamino)uracil + Ammonium  (cytosol)
   Genes: (BCEN2424_RS04745 and (WP_011549216.1 or BCEN2424_RS04745)) or (WP_011544860.1 or BCEN2424_RS09705 or BCEN2424_RS05055)
   MetaNetX MNXR82287

13. GTP diphosphokinase, EC 2.7.6.5
   ATP + GTP => AMP + Guanosine 3-diphosphate 5-triphosphate + H+  (cytosol)
   Genes: BCEN2424_RS07295 or BCEN2424_RS04955 or WP_011694268.1
   MetaNetX MNXR69192

Subsystem: Vitamin B2 metabolism